One subsystem of Path2Models BMID000000140311, a genome-scale metabolic model of Methanothermus fervidus (strain ATCC 43054 / DSM 2088 / JCM 10308 / V24 S): 11 reactions and 18 genes.
The model assigns no subsystems; reactions are grouped by the KEGG pathway of their KEGG reaction, so a group may be only a fragment of its pathway. Arrows are two-way because the pipeline did not curate directions.

reaction | equation | compartment | EC | gene rule | PMID
Acetyl-CoA:acetyl-CoA C-acetyltransferase | CoA + acetoacetyl-CoA(4-) ⇌ 2 acetyl-CoA(4-) | intracellular | 2.3.1.16, 2.3.1.9 | MFER_RS00420 | -
acetyl-CoA:oxaloacetate C-acetyltransferase (thioester-hydrolysing) | H2O + acetyl-CoA(4-) + oxaloacetate ⇌ H(+) + CoA + citrate | intracellular | 2.3.3.1, 2.3.3.3, 4.1.3.7 | MFER_RS03425 or MetaCyc_GC24_701_MONOMER | -
citrate hydro-lyase (cis-aconitate-forming) | H2O + cis-aconitate(3-) ⇌ citrate | intracellular | 4.2.1.3, 4.2.1.4 | MetaCyc_GC24_515_MONOMER or MetaCyc_GC24_941_MONOMER | -
L-Glutamate:ammonia ligase (ADP-forming) | H(+) + L-glutamine zwitterion + ADP + phosphate ⇌ NH4(+) + ATP + L-glutamate | intracellular | 6.3.1.2 | glnA or MetaCyc_GC24_1159_MONOMER | -
(3R)-3-Hydroxybutanoyl-CoA hydro-lyase | H2O + crotonoyl-CoA(4-) ⇌ (R)-3-hydroxybutanoyl-CoA(4-) | intracellular | 1.1.1.36, 4.2.1.55 | - | -
2-Phosphoglycolate phosphohydrolase | H2O + 2-phosphonatoglycolate(3-) ⇌ glycolate + phosphate | intracellular | 3.1.3.18 | MetaCyc_GC24_113_MONOMER | -
5,10-Methylenetetrahydrofolate:glycine hydroxymethyltransferase | (6R)-5,10-methylenetetrahydrofolate + H2O + glycine ⇌ L-serine + (6S)-5,6,7,8-tetrahydrofolate | intracellular | 2.1.2.1 | glyA or MetaCyc_GC24_835_MONOMER | -
L-Serine:glyoxylate aminotransferase | L-serine + glyoxylate ⇌ glycine + 3-hydroxypyruvate | intracellular | 2.6.1.45 | glyA | -
Formate:NAD+ oxidoreductase | formate + NAD(+) ⇌ NADH(2-) + CO(2) | intracellular | 1.2.1.2 | fdhF or MFER_RS03540 or MFER_RS03690 or MFER_RS03695 or MetaCyc_GC24_723_MONOMER or MetaCyc_GC24_724_MONOMER or MetaCyc_GC24_754_MONOMER | -
Formate:ferricytochrome-b1 oxidoreductase | H(+) + CO(2) + ferrocytochrome b1 ⇌ formate + ferricytochrome b1 | intracellular | 1.2.2.1 | MetaCyc_GC24_723_MONOMER | -
(S)-malate:NAD+ oxidoreductase | H(+) + NADH(2-) + oxaloacetate ⇌ NAD(+) + (S)-malate | intracellular | 1.1.1.299, 1.1.1.37, 1.1.1.38 | MetaCyc_GC24_404_MONOMER | -

Subsystem: Glyoxylate and dicarboxylate metabolism